A KEGG organism pathway
Organism: Mycobacterium avium subsp. paratuberculosis K-10 (Prokaryotes > Bacteria > Actinomycetota > Mycobacterium)
Genes are placed on KEGG's reference pathway by orthology. The organism may not use every step.

Reaction sequence 1:
(1) Pimeloyl-[acyl-carrier protein] => 8-Amino-7-oxononanoate. Pimeloyl-[acyl-carrier protein] + L-Alanine <=> 8-Amino-7-oxononanoate + Acyl-carrier protein + CO2 (R10124, EC 2.3.1.47). Catalysed by 8-amino-7-oxononanoate synthase: bioF (MAP_1275).
(2) New starting compound: Pimeloyl-CoA => 8-Amino-7-oxononanoate. Pimeloyl-CoA + L-Alanine <=> 8-Amino-7-oxononanoate + CoA + CO2 (R03210, EC 2.3.1.47). Catalysed by 8-amino-7-oxononanoate synthase: bioF.
(3) 8-Amino-7-oxononanoate => 7,8-Diaminononanoate. S-Adenosyl-L-methionine + 8-Amino-7-oxononanoate <=> S-Adenosyl-4-methylthio-2-oxobutanoate + 7,8-Diaminononanoate (R03231, EC 2.6.1.62). Catalysed by adenosylmethionine---8-amino-7-oxononanoate aminotransferase: bioA (MAP_1274).
(4) 7,8-Diaminononanoate => Dethiobiotin. ATP + 7,8-Diaminononanoate + CO2 <=> ADP + Orthophosphate + Dethiobiotin (R03182, EC 6.3.3.3). Catalysed by dethiobiotin synthetase: bioD (MAP_1276).
(5) Dethiobiotin => Biotin. Dethiobiotin + Sulfur donor + 2 S-Adenosyl-L-methionine + 2 e- + 2 H+ <=> Biotin + 2 L-Methionine + 2 5'-Deoxyadenosine (R01078, EC 2.8.1.6). Catalysed by biotin synthase: bioB (MAP_1283).

Further reactions:
3-Ketoglutaryl-[acp] methyl ester => 3-Hydroxyglutaryl-[acp] methyl ester. 3-Ketoglutaryl-[acp] methyl ester + NADPH + H+ <=> 3-Hydroxyglutaryl-[acp] methyl ester + NADP+ (R10116, EC 1.1.1.100). Catalysed by 3-oxoacyl-[acyl-carrier protein] reductase: MAP_0508, MAP_0709, MAP_1377, MAP_1442, MAP_1475, MAP_1707, MAP_2393c, fabG2 (MAP_2408c), MAP_3328c, fabG4 (MAP_3692c), MAP_4293.
3-Ketopimeloyl-[acp] methyl ester => 3-Hydroxypimeloyl-[acp] methyl ester. 3-Ketopimeloyl-[acp] methyl ester + NADPH + H+ <=> 3-Hydroxypimeloyl-[acp] methyl ester + NADP+ (R10120, EC 1.1.1.100). Catalysed by 3-oxoacyl-[acyl-carrier protein] reductase: MAP_0508, MAP_0709, MAP_1377, MAP_1442, MAP_1475, MAP_1707, MAP_2393c, fabG2, MAP_3328c, fabG4, MAP_4293.
8-Amino-7-(carboxyamino)nonanoate => Dethiobiotin. 8-Amino-7-(carboxyamino)nonanoate + ATP <=> Dethiobiotin + ADP + Orthophosphate (R12934, EC 6.3.3.3). Catalysed by dethiobiotin synthetase: bioD.
Biotin => Biotinyl-5'-AMP. ATP + Biotin <=> Diphosphate + Biotinyl-5'-AMP (R01074, EC 6.3.4.15). Catalysed by BirA family transcriptional regulator, biotin operon repressor / biotin---[acetyl-CoA-carboxylase] ligase: birA (MAP_3397c).
Biotinyl-5'-AMP => Holo-[carboxylase]. Biotinyl-5'-AMP + Apo-[carboxylase] <=> AMP + Holo-[carboxylase] (R05145, EC 6.3.4.15). Catalysed by BirA family transcriptional regulator, biotin operon repressor / biotin---[acetyl-CoA-carboxylase] ligase: birA.

This pathway is Biotin metabolism - Mycobacterium avium subsp. paratuberculosis K-10.
KEGG pathway mpa00780
Class: Metabolism > Metabolism of cofactors and vitamins

Modules complete in this genome:
Biotin biosynthesis, pimeloyl-ACP/CoA => biotin (M00123)
